Ethylbenzene degradation in Syntrophus aciditrophicus (strain SB)
Subsystem of Path2Models BMID000000140241, a genome-scale metabolic model of Syntrophus aciditrophicus (strain SB). It holds 1 reaction and 1 gene.
The model assigns no subsystems; reactions are grouped by the KEGG pathway of their KEGG reaction, so a group may be only a fragment of its pathway. Arrows are two-way because the pipeline did not curate directions.

1. R05506, EC 2.3.1.-, 2.3.1.16
   CoA + 3-oxo-3-phenylpropionyl-CoA ⇌ acetyl-CoA(4-) + benzoyl-CoA  (intracellular)
   Genes: MetaCyc_GHXT_2688_MONOMER